One subsystem of 199.901 (emmamglass/Bacterial_Pathogens_GENRE_Database), a genome-scale metabolic model of Campylobacter concisus: 10 reactions and 9 genes.
The model file names no subsystems; reactions are grouped by the subsystem or pathway that their identifiers have in BiGG, VMH, KEGG or MetaCyc, so a group may be only a fragment of its pathway.
The model names genes by KEGG entries, such as cco:CCC13826_0883. These are probably homologs, not this organism's own genes.

reaction | equation | compartment | EC | gene rule | PMID
GTP 7,8-8,9-dihydrolase (diphosphate-forming) | 3 H2O + GTP => 2,5-Diamino-6-(5'-phosphoribosylamino)-4-pyrimidineone + PPi + Formate + 3 H+ | cytosol | 3.5.4.25 | cco:CCC13826_0883 or vow:A9237_26250 or cco:CCC13826_1413 | -
2,5-Diamino-6-hydroxy-4-(5-phosphoribosylamino)-pyrimidine 2-aminohydrolase | H2O + H+ + 2,5-Diamino-6-(5'-phosphoribosylamino)-4-pyrimidineone => 5-Amino-6--5-phosphoribosylaminouracil + NH3 | cytosol | 3.5.4.26 | cco:CCC13826_1500 | -
5-Amino-6-(5-Phosphoribitylamino)Uracil:Nadp+ 1'-Oxidoreductase | 5-Amino-6--5-phosphoribitylaminouracil + NADP <=> NADPH + H+ + 5-Amino-6--5-phosphoribosylaminouracil | cytosol | 1.1.1.193 | cco:CCC13826_1500 | -
5-amino-6-(5-phosphoribitylamino)uracil phosphatase | H2O + 5-Amino-6--5-phosphoribitylaminouracil => 4--1-D-Ribitylamino-5-aminouracil + Phosphate | cytosol | 3.1.3.-, 3.1.3.104 | erm:EYR00_04730 | -
5-amino-6-(D-ribitylamino)uracil butanedionetransferase | 3-4-dihydroxy-2-butanone4-phosphate + 4--1-D-Ribitylamino-5-aminouracil => 6-7-Dimethyl-8--1-D-ribityllumazine + 2 H2O + Phosphate + H+ | cytosol | 2.5.1.78 | cco:CCC13826_0783 | -
6,7-Dimethyl-8-(1-D-ribityl)lumazine:6,7-dimethyl-8-(1-D-ribityl) | H+ + 2 6-7-Dimethyl-8--1-D-ribityllumazine => Riboflavin + 4--1-D-Ribitylamino-5-aminouracil | cytosol | 2.5.1.9 | cco:CCC13826_0555 | -
ATP:riboflavin 5'-phosphotransferase | Riboflavin + ATP <=> FMN + ADP | cytosol | 2.7.1.26 | cco:CCC13826_2025 or sbr:SY1_23010 | -
ATP:FMN adenylyltransferase | ATP + FMN => FAD + PPi | cytosol | 2.7.7.2 | cco:CCC13826_2025 or sbr:SY1_23010 | -
Fmn Hydrolase | H2O + FMN => Phosphate + H+ + Riboflavin | cytosol | 3.1.3.-, 3.1.3.102, 3.1.3.2 | erm:EYR00_04730 | -
3,4-Dihydroxy-2-butanone 4-phosphate synthase | D-Ribulose5-phosphate => Formate + H+ + 3-4-dihydroxy-2-butanone4-phosphate | cytosol | 4.1.99.12 | cco:CCC13826_1413 | -

Genes: cco:CCC13826_0883, vow:A9237_26250, cco:CCC13826_1413, cco:CCC13826_2025, sbr:SY1_23010, cco:CCC13826_1500, erm:EYR00_04730, cco:CCC13826_0783, cco:CCC13826_0555

Subsystem: Riboflavin metabolism